Organism: Homo sapiens
Category: Metabolic

Description:
A triglyceride (TG, triacylglycerol, TAG, or triacylglyceride) is an ester derived from glycerol and three fatty acids. Triglycerides are the main constituents of body fat in humans and other animals, as well as vegetable fat. They are also present in the blood to enable the bidirectional transference of adipose fat and blood glucose from the liver, and are a major component of human skin oils. (Wikipedia) De novo biosynthesis of triglycerides is also known as the phosphatidic acid pathway, and it is mainly associated with the liver and adipose tissue. All membrane-localized enzymes are coloured dark green in the image. First, dihydroxyacetone phosphate (or glycerone phosphate) from glycolysis is used by the cytosolic enzyme glycerol-3-phosphate dehydrogenase [NAD(+)] to synthesize sn-glycerol 3-phosphate. Second, the mitochondrial outer membrane enzyme glycerol-3-phosphate acyltransferase esterifies an acyl-group to the sn-1 position of sn-glycerol 3-phosphate to form 1-acyl-sn-glycerol 3-phosphate (lysophosphatidic acid or LPA). The next three steps are localized to the endoplasmic reticulum membrane. The enzyme 1-acyl-sn-glycerol-3-phosphate acyltransferase converts LPA into phosphatidic acid (1,2-diacyl-sn-glycerol 3-phosphate) by esterifying an acyl-group to the sn-2 position of the glycerol backbone. Next, magnesium-dependent phosphatidate phosphatase catalyzes the conversion of phosphatidic acid into diacylglycerol. Last, the enzyme diacylglycerol O-acyltransferase synthesizes triacylglycerol from diacylglycerol and a fatty acyl-CoA.

Steps:
1. NADH + Dihydroxyacetone phosphate + Hydrogen Ion => NAD + Glycerol 3-phosphate; enzyme: Glycerol-3-phosphate dehydrogenase [NAD(+)], cytoplasmic (GPD1)
2. Eicosanoyl-CoA + Glycerol 3-phosphate => Coenzyme A + LPA(20:0/0:0); enzyme: Glycerol-3-phosphate acyltransferase 1, mitochondrial (GPAM)
3. LPA(20:0/0:0) + Isononadecanoyl-CoA => Coenzyme A + PA(20:0/i-19:0); enzyme: 1-acyl-sn-glycerol-3-phosphate acyltransferase alpha (AGPAT1)
4. PA(20:0/i-19:0) + Water => Phosphate + DG(20:0/i-19:0/0:0); enzyme: Phosphatidate phosphatase LPIN1 (LPIN1)
5. Isotetradecanoyl-CoA + DG(20:0/i-19:0/0:0) => Coenzyme A + TG(20:0/i-19:0/i-14:0); enzyme: Diacylglycerol O-acyltransferase 1 (DGAT1)

Linked pathways:
Glycolysis via Dihydroxyacetone phosphate

Proteins:
Glycerol-3-phosphate acyltransferase 1, mitochondrial (GPAM, Q9HCL2); Glycerol-3-phosphate dehydrogenase [NAD(+)], cytoplasmic (GPD1, P21695); 1-acyl-sn-glycerol-3-phosphate acyltransferase alpha (AGPAT1, Q99943); Diacylglycerol O-acyltransferase 1 (DGAT1, O75907); Phosphatidate phosphatase LPIN1 (LPIN1, Q14693)

Metabolites:
Coenzyme A; DG(20:0/i-19:0/0:0); Dihydroxyacetone phosphate; Eicosanoyl-CoA; Glycerol 3-phosphate; Hydrogen Ion; Isononadecanoyl-CoA; Isotetradecanoyl-CoA; LPA(20:0/0:0); NAD; NADH; PA(20:0/i-19:0); Phosphate; TG(20:0/i-19:0/i-14:0); Water

References:
PMID 18238778, PMID 21873652, PMID 16214399, PMID 8944226, PMID 24549054, PMID 7772607, PMID 14702039, PMID 17974005

Pathway: De Novo Triacylglycerol Biosynthesis TG(20:0/i-19:0/i-14:0) (SMP0034292, PW035194)